AGORA2 Staphylococcus aureus M1142, a genome-scale metabolic model of Staphylococcus aureus M1142: subsystems with one or two reactions

Polycyclic aromatic hydrocarbon degradation
1. Salicylate hydroxylase (EC 1.14.13.1) (1H2NPTH)
   1-Hydroxy-2-naphthoate + 2 H+ + NADH + O2 => 1,2-Naphthalenediol + CO2 + H2O + NAD+  (cytosol)
   Genes: WW9_RS12665
2. salicylate,NADH:oxygen oxidoreductase (1-hydroxylating, decarboxylating) (SALCACD), EC 1.14.13.1
   H+ + NADH + O2 + Salicylic acid, o-Hydroxybenzoic acid => Catechol + CO2 + H2O + NAD+  (cytosol)
   Genes: WW9_RS12665

Benzoate degradation
1. 4-oxalocrotonate tautomerase (2HMCOXT), EC 5.3.2.6
   2-Hydroxymuconate <=> 4-Oxalocrotonate  (cytosol)
   Genes: WW9_RS08010

Vitamin B6 metabolism
1. 4-Hydroxy-L-threonine synthase (4HTHRS), EC 4.2.3.1
   H2O + O-Phospho-4-hydroxy-L-threonine => 4-Hydroxy-L-threonine + phosphate  (cytosol)
   Genes: WW9_RS07850
2. Pyridoxine biosynthesis glutamine amidotransferase (PLPS), EC 2.4.2.-
   Glyceraldehyde 3-phosphate + L-glutamine + D-ribulose 5-phosphate(2-) => L-glutamate + 3 H2O + H+ + phosphate + Pyridoxal 5-phosphate  (cytosol)
   Genes: WW9_RS04015 or WW9_RS04010

Aminobenzoate degradation
1. 4-Nitrophenyl phosphate phosphohydrolase (4NTPPH2), EC 3.1.3.1, 3.1.3.2, 3.1.3.41
   4-nitrophenyl phosphate(2-) + H2O => H+ + phosphate + 4-Hydroxynitrobenzene, p-Nitrophenol  (cytosol)
   Genes: WW9_RS14260
2. Acylamide aminohydrolase (BZAMAH), EC 3.5.1.4
   Benzamide + H2O => benzoate + Ammonium  (cytosol)
   Genes: WW9_RS11310

Methane metabolism
1. D-arabino-3-Hexulose 6-phosphate formaldehyde-lyase (AB6P3HXLL), EC 4.1.2.43
   formaldehyde + D-ribulose 5-phosphate(2-) <=> D-arabino-6-Phospho-hex-3-ulose  (cytosol)
   Genes: WW9_RS04275
2. 6-phospho-3-hexuloisomerase (6P3HXI), EC 5.3.1.27
   D-arabino-6-Phospho-hex-3-ulose <=> D-Fructose 6-phosphate  (cytosol)
   Genes: WW9_RS04280

Oxidative phosphorylation
1. Cytochrome Cbb3 oxidase (Ubiquinol) (CCOuq), EC 1.10.3.10
   4 H+ [cytosol] + 0.5 O2 [cytosol] + Ubiquinol-8 [cytosol] => H2O [cytosol] + 4 H+ [extracellular space] + Ubiquinone-8 [cytosol]
   Genes: 1169267.3.443_10.peg or 1169267.3.444_9.peg or 1169267.3.445_11.peg or 1169267.3.446_12.peg
2. Inorganic Diphosphatase (PPA), EC 3.6.1.1
   H2O + Diphosphate => H+ + 2 phosphate  (cytosol)
   Genes: WW9_RS10865

tRNA Charging
1. glutamyl-tRNA reductase (GLUTRR), EC 1.2.1.70
   L-Glutamyl-tRNA(Glu) + H+ + NADPH => L-Glutamate 1-semialdehyde + NADP+ + tRNA (Glu)  (cytosol)
   Genes: WW9_RS09500
2. Glutamyl-tRNA synthetase (GLUTRS), EC 6.1.1.17
   ATP + L-glutamate + tRNA (Glu) => AMP + L-Glutamyl-tRNA(Glu) + Diphosphate  (cytosol)
   Genes: WW9_RS04055

Miscellaneous
1. Carboxylic Acid Dissociation (H2CO3D), EC 4.2.1.1
   CO2 + H2O <=> H+ + Bicarbonate  (cytosol)

Selenoamino acid metabolism
1. Cystathionine Gamma-Lyase (HMR_7137), EC 4.4.1.1
   H2O + selenomethionine <=> 2-Oxobutanoate + Methaneselenol + Ammonium  (cytosol)
   Genes: 1169267.3.2558.peg

Biosynthesis of siderophore group nonribosomal peptides
1. isochorismatase (ICHORT), EC 3.3.2.1
   H2O + Isochorismate => 2,3-Dihydro-2,3-dihydroxybenzoate + Pyruvate  (cytosol)
   Genes: WW9_RS14350

Nitrogen metabolism
1. nitric oxide dioxygenase (NODOx), EC 1.14.12.17
   NADH + 2 Nitric oxide + 2 O2 => H+ + NAD+ + 2 Nitrate  (cytosol)
   Genes: 1169267.3.2364_88.peg
2. nitric oxide dioxygenase (NODOy), EC 1.14.12.17
   NADPH + 2 Nitric oxide + 2 O2 => H+ + NADP+ + 2 Nitrate  (cytosol)
   Genes: 1169267.3.2364_88.peg

Lipoate metabolism
1. RE1944 (RE1944C), EC 2.3.1.65
   ATP + Lipoate <=> lipoyl-AMP(1-) + Diphosphate  (cytosol)
   Genes: WW9_RS16240 or WW9_RS06065

Sulfur metabolism
1. sulfite reductase (NADPH2) (SULRi), EC 1.8.1.2
   5 H+ + 3 NADPH + Sulfite => 3 H2O + Hydrogen sulfide + 3 NADP+  (cytosol)
   Genes: 1169267.3.2039_15.peg
2. Thioredoxin reductase (EC 1.8.1.9) (TRDRr)
   H+ + NADPH + Oxidized thioredoxin <=> NADP+ + Reduced thioredoxin  (cytosol)
   Genes: WW9_RS05230 or WW9_RS08565 or WW9_RS13005

Others
1. Peptide-methionine thioredoxin-disulfide S-oxidoreductase (TRDOXOX)
   H2O + Peptide-L-methionine + Oxidized thioredoxin <=> Peptide-L-methionine (R)-S-oxide + Reduced thioredoxin  (cytosol)
   Genes: WW9_RS08305